# Cardiolipin Biosynthesis CL(20:5(5Z,8Z,11Z,14Z,17Z)/14:0/16:0/20:4(5Z,8Z,11Z,14Z)) (SMP0672739)

Organism: Rattus norvegicus
Category: Metabolite Pathway / Metabolic
Propagated by homology from SMP022937

## Summary
Cardiolipin (CL) is an important component of the inner mitochondrial membrane where it constitutes about 20% of the total lipid composition. It is essential for the optimal function of numerous enzymes that are involved in mitochondrial energy metabolism (Wikipedia). Cardiolipin biosynthesis occurs mainly in the mitochondria, but there also exists an alternative synthesis route for CDP-diacylglycerol that takes place in the endoplasmic reticulum. This second route may supplement this pathway. All membrane-localized enzymes are coloured dark green in the image. First, dihydroxyacetone phosphate (or glycerone phosphate) from glycolysis is used by the cytosolic enzyme glycerol-3-phosphate dehydrogenase [NAD(+)] to synthesize sn-glycerol 3-phosphate. Second, the mitochondrial outer membrane enzyme glycerol-3-phosphate acyltransferase esterifies an acyl-group to the sn-1 position of sn-glycerol 3-phosphate to form 1-acyl-sn-glycerol 3-phosphate (lysophosphatidic acid or LPA). Third, the enzyme 1-acyl-sn-glycerol-3-phosphate acyltransferase converts LPA into phosphatidic acid (PA or 1,2-diacyl-sn-glycerol 3-phosphate) by esterifying an acyl-group to the sn-2 position of the glycerol backbone. PA is then transferred to the inner mitochondrial membrane to continue cardiolipin synthesis. Fourth, magnesium-dependent phosphatidate cytidylyltransferase catalyzes the conversion of PA into CDP-diacylglycerol. Fifth, CDP-diacylglycerol--glycerol-3-phosphate 3-phosphatidyltransferase synthesizes phosphatidylglycerophosphate (PGP). Sixth, phosphatidylglycerophosphatase and protein-tyrosine phosphatase dephosphorylates PGP to form phosphatidylglycerol (PG). Last, cardiolipin synthase catalyzes the synthesis of cardiolipin by transferring a phosphatidyl group from a second CDP-diacylglycerol to PG. It requires a divalent metal cation cofactor.

## References
PMID 15057822, PMID 22673903, PMID 15489334, PMID 15632090